Amino Acid Metabolism in an organism or community that the file does not name
Subsystem of NL_bin_18_pep (JianfengLiu1/Biohydrogen_GEMs_iMeta), a genome-scale metabolic model of an organism or community that the file does not name. It holds 31 reactions and 8 genes.
The model file names no subsystems; reactions are grouped by the subsystem or pathway that their identifiers have in BiGG, VMH, KEGG or MetaCyc, so a group may be only a fragment of its pathway.

1. Aminopeptidase (AMPEP1)
   Gly asn L + H2O <-> L-Asparagine + Glycine  (cytosol)
   Genes: NL_bin_18_GM000077

2. Aminopeptidase (AMPEP10)
   Gly asp L + H2O <-> L-Aspartate + Glycine  (cytosol)
   Genes: NL_bin_18_GM000077

3. Aminopeptidase (AMPEP13)
   Ala L asp L + H2O <-> L-Alanine + L-Aspartate  (cytosol)
   Genes: NL_bin_18_GM000077

4. Aminopeptidase (AMPEP12)
   Ala-Gln + H2O <-> L-Alanine + L-Glutamine  (cytosol)
   Genes: NL_bin_18_GM000077

5. Aminopeptidase (AMPEP14)
   H2O + H+ + Met L ala L C8H16N2O3S <-> L-Alanine + L-Methionine  (cytosol)
   Genes: NL_bin_18_GM000077

6. Aminopeptidase (AMPEP2)
   Ala-L-Thr-L + H2O <-> L-Alanine + L-Threonine  (cytosol)
   Genes: NL_bin_18_GM000077

7. Aminopeptidase (AMPEP4)
   L-alanylglycine + H2O <-> L-Alanine + Glycine  (cytosol)
   Genes: NL_bin_18_GM000077

8. Aminopeptidase (AMPEP5)
   Ala L glu L + H2O <-> L-Alanine + L-Glutamate  (cytosol)
   Genes: NL_bin_18_GM000077

9. Aminopeptidase (AMPEP6)
   Ala-Leu + H2O <-> L-Alanine + L-Leucine  (cytosol)
   Genes: NL_bin_18_GM000077

10. Aminopeptidase (AMPEP7)
   Ala-His + H2O <-> L-Alanine + L-Histidine  (cytosol)
   Genes: NL_bin_18_GM000077

11. Gly-Leu aminopeptidase (GLYLEUAP)
   Gly-Leu + H2O <-> Glycine + L-Leucine + H+  (cytosol)
   Genes: NL_bin_18_GM000077

12. Aminopeptidase (AMPEP3)
   Gly-Gln + H2O <-> L-Glutamine + Glycine  (cytosol)
   Genes: NL_bin_18_GM000077

13. Carbamoyl-phosphate synthase (glutamine-hydrolysing) (CBPS_1)
   2 ATP + L-Glutamine + H2O + Bicarbonate -> 2 ADP + Carbamoyl phosphate + L-Glutamate + 2 H+ + Phosphate  (cytosol)
   Genes: NL_bin_18_GM000447

14. Aminopeptidase (AMPEP8)
   Gly glu L + H2O <-> L-Glutamate + Glycine  (cytosol)
   Genes: NL_bin_18_GM000077

15. Ornithine transacetylase (ORNTAC), EC 2.3.1.35
   N2-Acetyl-L-ornithine + L-Glutamate <-> N-Acetyl-L-glutamate + Ornithine  (cytosol)
   Genes: NL_bin_18_GM000483

16. Aminopeptidase (AMPEP9)
   Gly-Met + H2O <-> Glycine + L-Methionine  (cytosol)
   Genes: NL_bin_18_GM000077

17. Gly-Cys aminopeptidase (GLYCYSAP)
   Gly-Cys + H2O <-> L-Cysteine + Glycine + H+  (cytosol)
   Genes: NL_bin_18_GM000077

18. Gly-Phe aminopeptidase (GLYPHEAP)
   Gly-Phe + H2O <-> Glycine + L-Phenylalanine + H+  (cytosol)
   Genes: NL_bin_18_GM000077

19. Gly-Try aminopeptidase (GLYTYRAP)
   Gly-Tyr + H2O <-> Glycine + L-Tyrosine + H+  (cytosol)
   Genes: NL_bin_18_GM000077

20. Pyridoxal-5-phosphate synthase (PLPS)
   Glyceraldehyde 3-phosphate + L-Glutamine + Alpha-D-Ribose 5-phosphate -> L-Glutamate + 3 H2O + H+ + Phosphate + Pyridoxal 5'-phosphate  (cytosol)
   Genes: NL_bin_18_GM001145 and NL_bin_18_GM001146

21. Pyridoxal-5-phosphate synthase (PLPS_1)
   Glyceraldehyde 3-phosphate + L-Glutamine + D-Ribulose 5-phosphate -> L-Glutamate + 3 H2O + H+ + Phosphate + Pyridoxal 5'-phosphate  (cytosol)
   Genes: NL_bin_18_GM001145 and NL_bin_18_GM001146

22. Phospho-threonine phosphatase (PTHRP)
   H2O + L-Threonine O-3-phosphate <-> Phosphate + L-Threonine  (cytosol)

23. Aminopeptidase (AMPEP11)
   Gly pro L C7H12N2O3 + H2O -> Glycine + H+ + L-Proline  (cytosol)
   Genes: NL_bin_18_GM000077

24. Aminopeptidase (AMPEP15)
   H2O + Proline-histidine-glutamine tripeptide -> L-Glutamate + L-Histidine + L-Proline  (cytosol)
   Genes: NL_bin_18_GM000077

25. Aminopeptidase (AMPEP16)
   H2O + Lysine-glutamine-glycine tripeptide -> L-Glutamate + Glycine + L-Lysine  (cytosol)
   Genes: NL_bin_18_GM000077

26. Aminopeptidase (AMPEP17)
   Glycine-glycine-glutamine tripeptide + H2O -> L-Glutamine + 2 Glycine  (cytosol)
   Genes: NL_bin_18_GM000077

27. Aminopeptidase (AMPEP18)
   H2O + Serine-glutamine-glycine tripeptide -> L-Glutamate + Glycine + L-Serine  (cytosol)
   Genes: NL_bin_18_GM000077

28. Carboxyspermidine dehydrogenase (CSPMDDH), EC 1.5.1.43
   L-Aspartate 4-semialdehyde + H+ + NADPH + Putrescine -> Carboxyspermidine + H2O + NADP+  (cytosol)
   Genes: NL_bin_18_GM000724

29. Carboxynorspermidine decarboxylase (CSPMDDC), EC 4.1.1.96
   Carboxyspermidine + H+ -> CO2 + Spermidine  (cytosol)
   Genes: NL_bin_18_GM000723

30. 3-isopropylmalate dehydrogenase (IPMD_1)
   3-Carboxy-2-hydroxy-4-methylpentanoate + NAD+ -> (2S)-2-isopropyl-3-oxosuccinate + H+ + NADH  (cytosol)
   Genes: NL_bin_18_GM000617

31. (2S)-2-isopropyl-3-oxosuccinate decarboxylation (spontaneous) (IPMD2)
   (2S)-2-isopropyl-3-oxosuccinate + H+ -> 4-Methyl-2-oxopentanoate + CO2  (cytosol)